# DNA replication - Bibersteinia trehalosi USDA-ARS-USMARC-192
KEGG pathway bto03030
Organism: Bibersteinia trehalosi USDA-ARS-USMARC-192 (Prokaryotes > Bacteria > other Gammaproteobacteria > Bibersteinia)
Derived from the reference map by orthology, which does not show that the pathway is active here.
Class: Genetic Information Processing > Replication and repair

A complex network of interacting proteins and enzymes is required for DNA replication. Generally, DNA replication follows a multistep enzymatic pathway. At the DNA replication fork, a DNA helicase (DnaB or MCM complex) precedes the DNA synthetic machinery and unwinds the duplex parental DNA in cooperation with the SSB or RPA. On the leading strand, replication occurs continuously in a 5 to 3 direction, whereas on the lagging strand, DNA replication occurs discontinuously by synthesis and joining of short Okazaki fragments. In prokaryotes, the leading strand replication apparatus consists of a DNA polymerase (pol III core), a sliding clamp (beta), and a clamp loader (gamma delta complex). The DNA primase (DnaG) is needed to form RNA primers. Normally, during replication of the lagging-strand DNA template, an RNA primer is removed either by an RNase H or by the 5 to 3 exonuclease activity of DNA pol I, and the DNA ligase joins the Okazaki fragments. In eukaryotes, three DNA polymerases (alpha, delta, and epsilon) have been identified. DNA primase forms a permanent complex with DNA polymerase alpha. PCNA and RFC function as a clamp and a clamp loader. FEN 1 and RNase H1 remove the RNA from the Okazaki fragments and DNA ligase I joins the DNA.

Genes:
  WQG_4620: DNA polymerase III, epsilon subunit [K02342; EC 2.7.7.7]
  WQG_15980: DNA polymerase III subunit alpha [K02337; EC 2.7.7.7]
  WQG_12100: DNA polymerase III subunits gamma and tau [K02343; EC 2.7.7.7]
  WQG_2690: DNA polymerase III subunit delta [K02341; EC 2.7.7.7]
  WQG_15600: DNA polymerase III subunit delta [K02340; EC 2.7.7.7]
  WQG_7370: DNA polymerase III psi subunit protein [K02344; EC 2.7.7.7]
  WQG_4040: DNA polymerase III subunit chi [K02339; EC 2.7.7.7]
  WQG_20880: DNA polymerase III subunit beta [K02338; EC 2.7.7.7]
  WQG_13080: Replicative DNA helicase [K02314; EC 5.6.2.3]
  WQG_3720: DNA primase [K02316; EC 2.7.7.101]
  WQG_10380: Single-stranded DNA-binding protein [K03111]
  WQG_9410: Ribonuclease HI [K03469; EC 3.1.26.4]
  WQG_18650: Ribonuclease HII [K03470; EC 3.1.26.4]
  WQG_12480: DNA polymerase I (POL I) [K02335; EC 2.7.7.7]
  WQG_5910: DNA ligase [K01972; EC 6.5.1.2]
